A KEGG organism pathway
Organism: Mesorhizobium sp. Pch-S (Prokaryotes > Bacteria > Alphaproteobacteria > Mesorhizobium)
Derived from the reference map by orthology, which does not show that the pathway is active here.

## Reactions
Formaldehyde => Formate. Formaldehyde + NAD+ + H2O <=> Formate + NADH + H+ (R00604, EC 1.2.1.46). Catalysed by glutathione-independent formaldehyde dehydrogenase: fdhA (C1M53_23315).
1,2-Dichloroethane => 2-Chloroethanol. 1,2-Dichloroethane + H2O <=> 2-Chloroethanol + Hydrochloric acid (R05284, EC 3.8.1.5). Catalysed by haloalkane dehalogenase: C1M53_11605.
Chloroacetaldehyde => Chloroacetic acid. Chloroacetaldehyde + NAD+ + H2O <=> Chloroacetic acid + NADH + H+ (R05286, EC 1.2.1.3). Catalysed by aldehyde dehydrogenase (NAD+): C1M53_03060, C1M53_05335, C1M53_21185.
Chloroacetic acid => Glycolate. Chloroacetic acid + H2O <=> Glycolate + Hydrochloric acid (R05287, EC 3.8.1.2, 3.8.1.3). Catalysed by 2-haloacid dehalogenase: C1M53_24340; haloacetate dehalogenase: C1M53_29200.
trans-1,3-Dichloropropene => trans-3-Chloro-2-propene-1-ol. trans-1,3-Dichloropropene + H2O <=> trans-3-Chloro-2-propene-1-ol + Hydrochloric acid (R05367, EC 3.8.1.5). Catalysed by haloalkane dehalogenase: C1M53_11605.
trans-3-Chloro-2-propene-1-ol => trans-3-Chloroallyl aldehyde. trans-3-Chloro-2-propene-1-ol + NAD+ <=> trans-3-Chloroallyl aldehyde + NADH + H+ (R05233, EC 1.1.1.1). Catalysed by alcohol dehydrogenase: C1M53_29005; S-(hydroxymethyl)glutathione dehydrogenase / alcohol dehydrogenase: C1M53_18870; alcohol dehydrogenase, propanol-preferring: C1M53_16150, C1M53_29005.
trans-3-Chloroallyl aldehyde => trans-3-Chloroacrylic acid. trans-3-Chloroallyl aldehyde + H2O <=> trans-3-Chloroacrylic acid + 2 H+ (R05237, EC 1.2.1.3). Catalysed by aldehyde dehydrogenase (NAD+): C1M53_03060, C1M53_05335, C1M53_21185.
cis-1,3-Dichloropropene => cis-3-Chloro-2-propene-1-ol. cis-1,3-Dichloropropene + H2O <=> cis-3-Chloro-2-propene-1-ol + Hydrochloric acid (R05368, EC 3.8.1.5). Catalysed by haloalkane dehalogenase: C1M53_11605.
cis-3-Chloro-2-propene-1-ol => cis-3-Chloroallyl aldehyde. cis-3-Chloro-2-propene-1-ol + NAD+ <=> cis-3-Chloroallyl aldehyde + NADH + H+ (R05234, EC 1.1.1.1). Catalysed by alcohol dehydrogenase: C1M53_29005; S-(hydroxymethyl)glutathione dehydrogenase / alcohol dehydrogenase: C1M53_18870; alcohol dehydrogenase, propanol-preferring: C1M53_16150, C1M53_29005.
cis-3-Chloroallyl aldehyde => cis-3-Chloroacrylic acid. cis-3-Chloroallyl aldehyde + H2O <=> cis-3-Chloroacrylic acid + 2 H+ (R05238, EC 1.2.1.3). Catalysed by aldehyde dehydrogenase (NAD+): C1M53_03060, C1M53_05335, C1M53_21185.

Name of this pathway: Chloroalkane and chloroalkene degradation - Mesorhizobium sp. Pch-S
KEGG pathway mesp00625
Class: Metabolism > Xenobiotics biodegradation and metabolism
